1798.4 (emmamglass/ProbioticsAndWomensHealth): Inositol phosphate metabolism
Organism: Mycobacterium triviale
3 reactions and 4 genes.
The model file names no subsystems; reactions are grouped by the subsystem or pathway that their identifiers have in BiGG, VMH, KEGG or MetaCyc, so a group may be only a fragment of its pathway.
Identifiers like mxe:MYXE_31190 are KEGG genes, often of other species, which seem to stand in for this genome's matching genes.

1. 1D-myo-Inositol 1-phosphate phosphohydrolase (rxn30897_c), EC 3.1.3.25
   Inositol 1-phosphate + H2O => L-Inositol + Phosphate  (cytosol)
   Genes: mxe:MYXE_31190 or pru:PRU_1146 or mjd:JDM601_2142

2. 1D-myo-Inositol 4-phosphate phosphohydrolase (rxn28169_c), EC 3.1.3.25
   Inositol 4-phosphate + H2O => Phosphate + L-Inositol  (cytosol)
   Genes: mxe:MYXE_31190 or pru:PRU_1146 or mjd:JDM601_2142

3. Myo-Inositol-Hexaphosphate 3-Phosphohydrolase (rxn28543_c), EC 3.1.3.62, 3.1.3.8
   Phytate + H2O <=> Inositol 1,2,4,5,6-pentakisphosphate + Phosphate  (cytosol)
   Genes: mno:Mnod_1936